starch degradation II in an organism or community that the file does not name
Subsystem of filtered-Reactions.tbl (DriesClose/Validation-PaRMMoSaHN), a genome-scale metabolic model of an organism or community that the file does not name. It holds 4 reactions and 2 genes.

reaction | equation | compartment | EC | gene rule | PMID
rxn08126_c0: Amylomaltase (maltotriose) | Maltose + Amylotriose <-> D-Glucose + Maltotetraose | cytosol | 2.4.1.25, 2.4.1.3 | MAHDIM_08105 or MAHDIM_09455 | -
rxn08127_c0: Amylomaltase (maltotetraose) | Maltose + Maltotetraose <-> D-Glucose + Maltopentaose | cytosol | 2.4.1.25, 2.4.1.3 | MAHDIM_08105 or MAHDIM_09455 | -
rxn08128_c0: Amylomaltase (maltopentaose) | Maltose + Maltopentaose <-> D-Glucose + Maltohexaose | cytosol | 2.4.1.25, 2.4.1.3 | MAHDIM_08105 or MAHDIM_09455 | -
rxn08129_c0: Amylomaltase (maltohexaose) | Maltose + Maltohexaose <-> D-Glucose + Maltoheptaose | cytosol | 2.4.1.25, 2.4.1.3 | MAHDIM_08105 or MAHDIM_09455 | -

Genes: MAHDIM_08105, MAHDIM_09455